Pathway: Metabolic pathways - Roseovarius pelagicus (part 4 of 8)
KEGG pathway rpel01100
Organism: Roseovarius pelagicus (Prokaryotes > Bacteria > Alphaproteobacteria > Roseovarius)
Genes are placed on KEGG's reference pathway by orthology. The organism may not use every step.

[Cobalamin biosynthesis, aerobic, uroporphyrinogen III => precorrin 2 => cobyrinate a,c-diamide (module M00925, partly present)]
Step 8: Precorrin 6Y <=> Precorrin 8X. 2 S-Adenosyl-L-methionine + Precorrin 6Y <=> 2 S-Adenosyl-L-homocysteine + Precorrin 8X + CO2 (R05149, EC 2.1.1.132). Catalysed by precorrin-6B C5,15-methyltransferase / cobalt-precorrin-6B C5,C15-methyltransferase: cbiE.
Step 9: Precorrin 8X <=> Hydrogenobyrinate (R05177, EC 5.4.99.61). Catalysed by precorrin-8X/cobalt-precorrin-8 methylmutase: N7U68_07715.
Step 10: Hydrogenobyrinate <=> Hydrogenobyrinate a,c diamide. Hydrogenobyrinate + 2 L-Glutamine + 2 ATP + 2 H2O <=> Hydrogenobyrinate a,c diamide + 2 Orthophosphate + 2 L-Glutamate + 2 ADP (R05224, EC 6.3.5.9). Catalysed by cobyrinic acid a,c-diamide synthase: N7U68_13390.
Step 11: Hydrogenobyrinate a,c diamide <=> Cob(II)yrinate a,c diamide. Hydrogenobyrinate a,c diamide + Cobalt ion + ATP + H2O <=> Cob(II)yrinate a,c diamide + Orthophosphate + ADP + H+ (R05227, EC 6.6.1.2). Catalysed by cobaltochelatase CobN: cobN (N7U68_07790); cobaltochelatase CobS: cobS (N7U68_05110); cobaltochelatase CobT: cobT (N7U68_05115).

[C5 isoprenoid biosynthesis, non-mevalonate pathway (module M00096, partly present)]
Step 1: D-Glyceraldehyde 3-phosphate + Pyruvate <=> 1-Deoxy-D-xylulose 5-phosphate. Pyruvate + D-Glyceraldehyde 3-phosphate <=> 1-Deoxy-D-xylulose 5-phosphate + CO2 (R05636, EC 2.2.1.7). Catalysed by 1-deoxy-D-xylulose-5-phosphate synthase: dxs (N7U68_02580).
Step 2: 1-Deoxy-D-xylulose 5-phosphate <=> 2-C-Methyl-D-erythritol 4-phosphate. 2-C-Methyl-D-erythritol 4-phosphate + NADP+ <=> 1-Deoxy-D-xylulose 5-phosphate + NADPH + H+ (R05688, EC 1.1.1.267). Catalysed by 1-deoxy-D-xylulose-5-phosphate reductoisomerase: dxr (N7U68_03355).
Step 3: 2-C-Methyl-D-erythritol 4-phosphate <=> 4-(Cytidine 5'-diphospho)-2-C-methyl-D-erythritol. 2-C-Methyl-D-erythritol 4-phosphate + CTP <=> 4-(Cytidine 5'-diphospho)-2-C-methyl-D-erythritol + Diphosphate (R05633, EC 2.7.7.60). Catalysed by 2-C-methyl-D-erythritol 4-phosphate cytidylyltransferase / 2-C-methyl-D-erythritol 2,4-cyclodiphosphate synthase: N7U68_03025.
Step 4: 4-(Cytidine 5'-diphospho)-2-C-methyl-D-erythritol <=> 2-Phospho-4-(cytidine 5'-diphospho)-2-C-methyl-D-erythritol. 4-(Cytidine 5'-diphospho)-2-C-methyl-D-erythritol + ATP <=> 2-Phospho-4-(cytidine 5'-diphospho)-2-C-methyl-D-erythritol + ADP (R05634, EC 2.7.1.148). Catalysed by 4-diphosphocytidyl-2-C-methyl-D-erythritol kinase: N7U68_07990.
Step 5: 2-Phospho-4-(cytidine 5'-diphospho)-2-C-methyl-D-erythritol <=> 2-C-Methyl-D-erythritol 2,4-cyclodiphosphate. 2-Phospho-4-(cytidine 5'-diphospho)-2-C-methyl-D-erythritol <=> 2-C-Methyl-D-erythritol 2,4-cyclodiphosphate + CMP (R05637, EC 4.6.1.12). Catalysed by 2-C-methyl-D-erythritol 4-phosphate cytidylyltransferase / 2-C-methyl-D-erythritol 2,4-cyclodiphosphate synthase: N7U68_03025.
Step 6: 2-C-Methyl-D-erythritol 2,4-cyclodiphosphate <=> 1-Hydroxy-2-methyl-2-butenyl 4-diphosphate. 2-C-Methyl-D-erythritol 2,4-cyclodiphosphate + 2 Reduced ferredoxin <=> 1-Hydroxy-2-methyl-2-butenyl 4-diphosphate + H2O + 2 Oxidized ferredoxin (R08689, EC 1.17.7.1). Catalysed by (E)-4-hydroxy-3-methylbut-2-enyl-diphosphate synthase: ispG (N7U68_20015). Alternatively: 1-Hydroxy-2-methyl-2-butenyl 4-diphosphate + H2O + Oxidized flavodoxin <=> 2-C-Methyl-D-erythritol 2,4-cyclodiphosphate + Reduced flavodoxin (R10859, EC 1.17.7.3). Catalysed by (E)-4-hydroxy-3-methylbut-2-enyl-diphosphate synthase: ispG.
Step 7: 1-Hydroxy-2-methyl-2-butenyl 4-diphosphate <=> Isopentenyl diphosphate. 1-Hydroxy-2-methyl-2-butenyl 4-diphosphate + 2 Reduced ferredoxin + 2 H+ <=> Isopentenyl diphosphate + 2 Oxidized ferredoxin + H2O (R05884, EC 1.17.7.4). Catalysed by 4-hydroxy-3-methylbut-2-en-1-yl diphosphate reductase: ispH (N7U68_07630).
Step 8: Isopentenyl diphosphate <=> Dimethylallyl diphosphate. Reaction R01123. No gene is listed for this step.

[Reductive citrate cycle (Arnon-Buchanan cycle) (module M00173, partly present)]
Step 1: Acetyl-CoA <=> Pyruvate. Reaction R01196 or R10866. No gene is listed for this step.
Step 2: Pyruvate <=> Phosphoenolpyruvate. Reaction R00206 (N7U68_14650), as in step 2 of module M00169.
Step 3: Phosphoenolpyruvate <=> Oxaloacetate. Reaction R00345. No gene is listed for this step.
- Alternative to steps 2-3: Pyruvate <=> Oxaloacetate. ATP + Pyruvate + HCO3- <=> ADP + Orthophosphate + Oxaloacetate (R00344, EC 6.4.1.1). Catalysed by pyruvate carboxylase: N7U68_05460.
Step 4: Oxaloacetate <=> (S)-Malate. Reaction R00342. No gene is listed for this step.
Step 5: (S)-Malate <=> Fumarate. Reaction R01082 (fumC), as in step 12 of module M00376.
Step 6: Fumarate <=> Succinate. Reaction R02164 (sdhA, N7U68_08375, sdhC, sdhD), as in step 11 of module M00376.
Step 7: Succinate <=> Succinyl-CoA. ATP + Succinate + CoA <=> ADP + Orthophosphate + Succinyl-CoA (R00405, EC 6.2.1.5). Catalysed by succinyl-CoA synthetase alpha subunit: sucD (N7U68_08490); succinyl-CoA synthetase beta subunit: sucC (N7U68_08475).
Step 8: Succinyl-CoA <=> 2-Oxoglutarate. Reaction R01197. No gene is listed for this step.
Step 9: 2-Oxoglutarate <=> Isocitrate. Reaction R00267 (N7U68_02950, N7U68_02955), as in step 3 of module M00010.
Step 10: Isocitrate <=> cis-Aconitate. Reaction R01900 (acnA), as in step 2 of module M00010.
Step 11: cis-Aconitate <=> Citrate. Reaction R01325 (acnA), as in step 2 of module M00010.
Step 12: Citrate <=> (3S)-Citryl-CoA. Reaction R01322. No gene is listed for this step.
Step 13: (3S)-Citryl-CoA <=> Oxaloacetate + Acetyl-CoA. Reaction R00354. No gene is listed for this step.

[Pimeloyl-ACP biosynthesis, BioC-BioH pathway, malonyl-ACP => pimeloyl-ACP (module M00572, partly present)]
Step 1: Malonyl-[acyl-carrier protein] <=> Malonyl-[acp] methyl ester. Reaction R09543. No gene is listed for this step.
Step 2: Malonyl-[acp] methyl ester <=> 3-Ketoglutaryl-[acp] methyl ester. Malonyl-[acp] methyl ester + Malonyl-[acyl-carrier protein] <=> 3-Ketoglutaryl-[acp] methyl ester + CO2 + Acyl-carrier protein (R10115, EC 2.3.1.179, 2.3.1.41). Catalysed by 3-oxoacyl-[acyl-carrier-protein] synthase I: N7U68_19645; 3-oxoacyl-[acyl-carrier-protein] synthase II: fabF.
Step 3: 3-Ketoglutaryl-[acp] methyl ester <=> 3-Hydroxyglutaryl-[acp] methyl ester. 3-Ketoglutaryl-[acp] methyl ester + NADPH + H+ <=> 3-Hydroxyglutaryl-[acp] methyl ester + NADP+ (R10116, EC 1.1.1.100). Catalysed by 3-oxoacyl-[acyl-carrier protein] reductase: N7U68_00020, N7U68_02325, N7U68_04320, N7U68_05695, N7U68_06415, fabG, N7U68_11450, N7U68_13145, N7U68_17025, N7U68_17080.
Step 4: 3-Hydroxyglutaryl-[acp] methyl ester <=> Enoylglutaryl-[acp] methyl ester. 3-Hydroxyglutaryl-[acp] methyl ester <=> Enoylglutaryl-[acp] methyl ester + H2O (R10117, EC 4.2.1.59). Catalysed by 3-hydroxyacyl-[acyl-carrier-protein] dehydratase: fabZ.
Step 5: Enoylglutaryl-[acp] methyl ester <=> Glutaryl-[acp] methyl ester. Enoylglutaryl-[acp] methyl ester + NADPH + H+ <=> Glutaryl-[acp] methyl ester + NADP+ (R10118, EC 1.3.1.10). Catalysed by enoyl-[acyl-carrier protein] reductase I: fabI, N7U68_19650.
Step 6: Glutaryl-[acp] methyl ester <=> 3-Ketopimeloyl-[acp] methyl ester. Glutaryl-[acp] methyl ester + Malonyl-[acyl-carrier protein] <=> 3-Ketopimeloyl-[acp] methyl ester + CO2 + Acyl-carrier protein (R10119, EC 2.3.1.179, 2.3.1.41). Catalysed by 3-oxoacyl-[acyl-carrier-protein] synthase I: N7U68_19645; 3-oxoacyl-[acyl-carrier-protein] synthase II: fabF.
Step 7: 3-Ketopimeloyl-[acp] methyl ester <=> 3-Hydroxypimeloyl-[acp] methyl ester. 3-Ketopimeloyl-[acp] methyl ester + NADPH + H+ <=> 3-Hydroxypimeloyl-[acp] methyl ester + NADP+ (R10120, EC 1.1.1.100). Catalysed by 3-oxoacyl-[acyl-carrier protein] reductase: N7U68_00020, N7U68_02325, N7U68_04320, N7U68_05695, N7U68_06415, fabG, N7U68_11450, N7U68_13145, N7U68_17025, N7U68_17080.
Step 8: 3-Hydroxypimeloyl-[acp] methyl ester <=> Enoylpimeloyl-[acp] methyl ester. 3-Hydroxypimeloyl-[acp] methyl ester <=> Enoylpimeloyl-[acp] methyl ester + H2O (R10121, EC 4.2.1.59). Catalysed by 3-hydroxyacyl-[acyl-carrier-protein] dehydratase: fabZ.
Step 9: Enoylpimeloyl-[acp] methyl ester <=> Pimeloyl-[acyl-carrier protein] methyl ester. Enoylpimeloyl-[acp] methyl ester + NADPH + H+ <=> Pimeloyl-[acyl-carrier protein] methyl ester + NADP+ (R10122, EC 1.3.1.10). Catalysed by enoyl-[acyl-carrier protein] reductase I: fabI, N7U68_19650.
Step 10: Pimeloyl-[acyl-carrier protein] methyl ester <=> Pimeloyl-[acyl-carrier protein]. Reaction R09725. No gene is listed for this step.

[Lysine degradation, bacteria, L-lysine => glutarate => succinate/acetyl-CoA (module M00957, partly present)]
Step 1: L-Lysine <=> 5-Aminopentanamide. L-Lysine + Oxygen <=> 5-Aminopentanamide + CO2 + H2O (R00449, EC 1.13.12.2). Catalysed by lysine 2-monooxygenase: N7U68_10230.
Step 2: 5-Aminopentanamide <=> 5-Aminopentanoate. 5-Aminopentanamide + H2O <=> 5-Aminopentanoate + Ammonia (R02273, EC 3.5.1.30). Catalysed by 5-aminopentanamidase: N7U68_10235.
Step 3: 5-Aminopentanoate <=> 5-Oxopentanoate. Reaction R02274. No gene is listed for this step.
Step 4: 5-Oxopentanoate <=> Glutarate. 5-Oxopentanoate + NAD+ + H2O <=> Glutarate + NADH + H+ (R02401, EC 1.2.1.20). Catalysed by succinate-semialdehyde dehydrogenase / glutarate-semialdehyde dehydrogenase: N7U68_00135, N7U68_09960, N7U68_11610.
Step 5: Glutarate + 2-Oxoglutarate <=> (S)-2-Hydroxyglutarate + Succinate. Reaction R12216. No gene is listed for this step.
Step 6: (S)-2-Hydroxyglutarate <=> 2-Oxoglutarate. Reaction R12217. No gene is listed for this step.
Step 7: From the product of step 4: Glutarate <=> Glutaryl-CoA. Glutarate + Succinyl-CoA <=> Glutaryl-CoA + Succinate (R13035, EC 2.8.3.-). Catalysed by glutaryl-CoA transferase: N7U68_10970.
Step 8: Glutaryl-CoA <=> Crotonoyl-CoA. Glutaryl-CoA + Electron-transferring flavoprotein <=> Crotonoyl-CoA + Reduced electron-transferring flavoprotein + CO2 (R02488, EC 1.3.8.6). Catalysed by glutaryl-CoA dehydrogenase: N7U68_02665.
Step 9: Crotonoyl-CoA <=> (S)-3-Hydroxybutanoyl-CoA. Reaction R03026 (N7U68_14510, N7U68_09035, N7U68_17920), as in step 26 of module M00087.
Step 10: (S)-3-Hydroxybutanoyl-CoA <=> Acetoacetyl-CoA. Reaction R01975 (N7U68_09035, N7U68_17920, N7U68_00030, N7U68_18270), as in step 27 of module M00087.
Step 11: Acetoacetyl-CoA <=> Acetyl-CoA. Reaction R00238 (N7U68_00035, N7U68_08025, N7U68_09030, N7U68_12690, N7U68_13825, N7U68_15330, N7U68_17925), as in step 28 of module M00087.

[Formaldehyde assimilation, serine pathway (module M00346, partly present)]
Step 1: Glycine <=> L-Serine. Reaction R00945 (N7U68_01245, N7U68_17835), as in step 1 of module M00140.
Step 2: L-Serine <=> Hydroxypyruvate. L-Serine + Glyoxylate <=> Hydroxypyruvate + Glycine (R00588, EC 2.6.1.45). Catalysed by alanine-glyoxylate transaminase / serine-glyoxylate transaminase / serine-pyruvate transaminase: N7U68_16760, N7U68_18535.
Step 3: Hydroxypyruvate <=> D-Glycerate. D-Glycerate + NAD+ <=> Hydroxypyruvate + NADH + H+ (R01388, EC 1.1.1.26, 1.1.1.81). Catalysed by glyoxylate reductase: N7U68_03755; glyoxylate/hydroxypyruvate reductase: N7U68_10315, N7U68_17040.
Step 4: D-Glycerate <=> 2-Phospho-D-glycerate. D-Glycerate + ATP <=> 2-Phospho-D-glycerate + ADP (R08572, EC 2.7.1.165). Catalysed by glycerate 2-kinase: N7U68_09300.
Step 5: 2-Phospho-D-glycerate <=> Phosphoenolpyruvate. Reaction R00658 (eno), as in step 2 of module M00003.
Step 6: Phosphoenolpyruvate <=> Oxaloacetate. Reaction R00345. No gene is listed for this step.
Step 7: Oxaloacetate <=> (S)-Malate. Reaction R00342. No gene is listed for this step.
Step 8: (S)-Malate <=> L-Malyl-CoA. ATP + (S)-Malate + CoA <=> ADP + Orthophosphate + L-Malyl-CoA (R01256, EC 6.2.1.9). Catalysed by malate-CoA ligase subunit alpha: sucD (N7U68_03490); malate-CoA ligase subunit beta: N7U68_03485.
Step 9: L-Malyl-CoA <=> Glyoxylate. Reaction R00473 (N7U68_03480, N7U68_09695), as in step 10 of module M00373.
Step 10: Glyoxylate <=> Glycine. Reaction R00588 (N7U68_16760, N7U68_18535), as in step 2 of module M00346.

[Lysine biosynthesis, succinyl-DAP pathway, aspartate => lysine (module M00016, partly present)]
Step 1: L-Aspartate <=> 4-Phospho-L-aspartate. Reaction R00480 (N7U68_18065), as in step 1 of module M00017.
Step 2: 4-Phospho-L-aspartate <=> L-Aspartate 4-semialdehyde. Reaction R02291 (N7U68_16365), as in step 2 of module M00017.
Step 3: L-Aspartate 4-semialdehyde <=> (2S,4S)-4-Hydroxy-2,3,4,5-tetrahydrodipicolinate. L-Aspartate 4-semialdehyde + Pyruvate <=> (2S,4S)-4-Hydroxy-2,3,4,5-tetrahydrodipicolinate + H2O (R10147, EC 4.3.3.7). Catalysed by 4-hydroxy-tetrahydrodipicolinate synthase: N7U68_12005, N7U68_12625, dapA (N7U68_16445), N7U68_17055.
Step 4: (2S,4S)-4-Hydroxy-2,3,4,5-tetrahydrodipicolinate <=> 2,3,4,5-Tetrahydrodipicolinate. Reaction R04198 or R04199. No gene is listed for this step.
Step 5: 2,3,4,5-Tetrahydrodipicolinate <=> N-Succinyl-2-L-amino-6-oxoheptanedioate. Succinyl-CoA + 2,3,4,5-Tetrahydrodipicolinate + H2O <=> CoA + N-Succinyl-2-L-amino-6-oxoheptanedioate (R04365, EC 2.3.1.117). Catalysed by 2,3,4,5-tetrahydropyridine-2,6-dicarboxylate N-succinyltransferase: dapD (N7U68_13925).
Step 6: N-Succinyl-2-L-amino-6-oxoheptanedioate <=> N-Succinyl-LL-2,6-diaminoheptanedioate. N-Succinyl-LL-2,6-diaminoheptanedioate + 2-Oxoglutarate <=> N-Succinyl-2-L-amino-6-oxoheptanedioate + L-Glutamate (R04475, EC 2.6.1.17). Catalysed by acetylornithine/N-succinyldiaminopimelate aminotransferase: N7U68_06900.
Step 7: N-Succinyl-LL-2,6-diaminoheptanedioate <=> LL-2,6-Diaminoheptanedioate. N-Succinyl-LL-2,6-diaminoheptanedioate + H2O <=> Succinate + LL-2,6-Diaminoheptanedioate (R02734, EC 3.5.1.18). Catalysed by succinyl-diaminopimelate desuccinylase: N7U68_08960, N7U68_13855, dapE (N7U68_13945), N7U68_17115, N7U68_17120.
Step 8: LL-2,6-Diaminoheptanedioate <=> meso-2,6-Diaminoheptanedioate. Reaction R02735. No gene is listed for this step.
Step 9: meso-2,6-Diaminoheptanedioate <=> L-Lysine. meso-2,6-Diaminoheptanedioate <=> L-Lysine + CO2 (R00451, EC 4.1.1.20). Catalysed by diaminopimelate decarboxylase: lysA (N7U68_10650).

[Riboflavin biosynthesis, plants and bacteria, GTP => riboflavin/FMN/FAD (module M00125, partly present)]
Step 1: GTP <=> 2,5-Diamino-6-(5-phospho-D-ribosylamino)pyrimidin-4(3H)-one. GTP + 4 H2O <=> Formate + 2,5-Diamino-6-(5-phospho-D-ribosylamino)pyrimidin-4(3H)-one + 2 Orthophosphate (R00425, EC 3.5.4.25). Catalysed by GTP cyclohydrolase II: ribA (N7U68_10945); 3,4-dihydroxy 2-butanone 4-phosphate synthase / GTP cyclohydrolase II: ribB (N7U68_05910).
Step 2: 2,5-Diamino-6-(5-phospho-D-ribosylamino)pyrimidin-4(3H)-one <=> 5-Amino-6-(5'-phosphoribosylamino)uracil. Reaction R03459. No gene is listed for this step.
Step 3: 5-Amino-6-(5'-phosphoribosylamino)uracil <=> 5-Amino-6-(5'-phospho-D-ribitylamino)uracil. Reaction R03458. No gene is listed for this step.
Step 4: 5-Amino-6-(5'-phospho-D-ribitylamino)uracil <=> 5-Amino-6-(1-D-ribitylamino)uracil. Reaction R07280. No gene is listed for this step.
Step 5: New starting compound: D-Ribulose 5-phosphate <=> L-3,4-Dihydroxybutan-2-one 4-phosphate. D-Ribulose 5-phosphate <=> L-3,4-Dihydroxybutan-2-one 4-phosphate + Formate (R07281, EC 4.1.99.12). Catalysed by 3,4-dihydroxy 2-butanone 4-phosphate synthase / GTP cyclohydrolase II: ribB.
Step 6: 5-Amino-6-(1-D-ribitylamino)uracil + L-3,4-Dihydroxybutan-2-one 4-phosphate <=> 6,7-Dimethyl-8-(D-ribityl)lumazine. 5-Amino-6-(1-D-ribitylamino)uracil + L-3,4-Dihydroxybutan-2-one 4-phosphate <=> 6,7-Dimethyl-8-(D-ribityl)lumazine + 2 H2O + Orthophosphate (R04457, EC 2.5.1.78). Catalysed by 6,7-dimethyl-8-ribityllumazine synthase: N7U68_05905, N7U68_13880.
Step 7: 6,7-Dimethyl-8-(D-ribityl)lumazine <=> Riboflavin. 2 6,7-Dimethyl-8-(D-ribityl)lumazine <=> Riboflavin + 5-Amino-6-(1-D-ribitylamino)uracil (R00066, EC 2.5.1.9). Catalysed by riboflavin synthase: N7U68_17720.
Step 8: Riboflavin <=> FMN. ATP + Riboflavin <=> ADP + FMN (R00549, EC 2.7.1.26). Catalysed by riboflavin kinase / FMN adenylyltransferase: N7U68_16210.
Step 9: FMN <=> FAD. ATP + FMN <=> Diphosphate + FAD (R00161, EC 2.7.7.2). Catalysed by riboflavin kinase / FMN adenylyltransferase: N7U68_16210.

[De novo pyrimidine biosynthesis, glutamine (+ PRPP) => UMP (module M00051, partly present)]
Step 1: L-Glutamine <=> Carbamoyl phosphate. 2 ATP + L-Glutamine + HCO3- + H2O <=> 2 ADP + Orthophosphate + L-Glutamate + Carbamoyl phosphate (R00575, EC 6.3.5.5). Catalysed by carbamoyl-phosphate synthase large subunit: carB (N7U68_07030); carbamoyl-phosphate synthase small subunit: carA (N7U68_09765).
Step 2: Carbamoyl phosphate <=> N-Carbamoyl-L-aspartate. Carbamoyl phosphate + L-Aspartate <=> Orthophosphate + N-Carbamoyl-L-aspartate (R01397, EC 2.1.3.2). Catalysed by aspartate carbamoyltransferase catalytic subunit: N7U68_10705.
Step 3: N-Carbamoyl-L-aspartate <=> (S)-Dihydroorotate. (S)-Dihydroorotate + H2O <=> N-Carbamoyl-L-aspartate (R01993, EC 3.5.2.3). Catalysed by dihydroorotase: pyrC (N7U68_02435), pyrC (N7U68_10725).
Step 4: (S)-Dihydroorotate <=> Orotate. (S)-Dihydroorotate + Quinone <=> Orotate + Hydroquinone (R01868, EC 1.3.5.2). Catalysed by dihydroorotate dehydrogenase: N7U68_17990.
Step 5: Orotate + 5-Phospho-alpha-D-ribose 1-diphosphate <=> Orotidine 5'-phosphate. Orotidine 5'-phosphate + Diphosphate <=> Orotate + 5-Phospho-alpha-D-ribose 1-diphosphate (R01870, EC 2.4.2.10). Catalysed by orotate phosphoribosyltransferase: N7U68_02430.
Step 6: Orotidine 5'-phosphate <=> UMP. Orotidine 5'-phosphate <=> UMP + CO2 (R00965, EC 4.1.1.23). Catalysed by orotidine-5'-phosphate decarboxylase: pyrF (N7U68_12970).

[Tryptophan biosynthesis, chorismate => tryptophan (module M00023, partly present)]
Step 1: Chorismate <=> Anthranilate. Chorismate + Ammonia <=> Anthranilate + Pyruvate + H2O (R00985, EC 4.1.3.27). Catalysed by anthranilate synthase component I: trpE (N7U68_04445); anthranilate synthase component II: N7U68_04460. Alternatively: Chorismate + L-Glutamine <=> Anthranilate + Pyruvate + L-Glutamate (R00986, EC 4.1.3.27). Catalysed by anthranilate synthase component I: trpE; anthranilate synthase component II: N7U68_04460.
Step 2: Anthranilate <=> N-(5-Phospho-D-ribosyl)anthranilate. N-(5-Phospho-D-ribosyl)anthranilate + Diphosphate <=> Anthranilate + 5-Phospho-alpha-D-ribose 1-diphosphate (R01073, EC 2.4.2.18). Catalysed by anthranilate phosphoribosyltransferase: trpD (N7U68_04465).
Step 3: N-(5-Phospho-D-ribosyl)anthranilate <=> 1-(2-Carboxyphenylamino)-1-deoxy-D-ribulose 5-phosphate (R03509, EC 5.3.1.24). Catalysed by phosphoribosylanthranilate isomerase: N7U68_07455.
Step 4: 1-(2-Carboxyphenylamino)-1-deoxy-D-ribulose 5-phosphate <=> Indoleglycerol phosphate. Reaction R03508. No gene is listed for this step.
Step 5: Indoleglycerol phosphate <=> L-Tryptophan. L-Serine + Indoleglycerol phosphate <=> L-Tryptophan + D-Glyceraldehyde 3-phosphate + H2O (R02722, EC 4.2.1.20). Catalysed by tryptophan synthase alpha chain: trpA (N7U68_08910); tryptophan synthase beta chain: trpB (N7U68_07440).

[Ubiquinone biosynthesis, prokaryotes, chorismate (+ polyprenyl-PP) => ubiquinol (module M00117, partly present)]
Step 1: Chorismate <=> 4-Hydroxybenzoate. Reaction R01302. No gene is listed for this step.
Step 2: 4-Hydroxybenzoate + all-trans-Polyprenyl diphosphate <=> 4-Hydroxy-3-polyprenylbenzoate. all-trans-Polyprenyl diphosphate + 4-Hydroxybenzoate <=> 4-Hydroxy-3-polyprenylbenzoate + Diphosphate (R05000, EC 2.5.1.39). Catalysed by 4-hydroxybenzoate polyprenyltransferase: ubiA (N7U68_14205).
Step 3: 4-Hydroxy-3-polyprenylbenzoate <=> 2-Polyprenylphenol. Reaction R04985. No gene is listed for this step.
Step 4: 2-Polyprenylphenol <=> 2-Polyprenyl-6-hydroxyphenol. Reaction R08768. No gene is listed for this step.
Step 5: 2-Polyprenyl-6-hydroxyphenol <=> 2-Polyprenyl-6-methoxyphenol. 2-Polyprenyl-6-hydroxyphenol + S-Adenosyl-L-methionine <=> 2-Polyprenyl-6-methoxyphenol + S-Adenosyl-L-homocysteine (R08769, EC 2.1.1.222). Catalysed by 2-polyprenyl-6-hydroxyphenyl methylase / 3-demethylubiquinone-9 3-methyltransferase: ubiG (N7U68_12375).
Step 6: 2-Polyprenyl-6-methoxyphenol <=> 2-Methoxy-6-all-trans-polyprenyl-1,4-benzoquinol. 2-Polyprenyl-6-methoxyphenol + Oxygen <=> 2-Methoxy-6-all-trans-polyprenyl-1,4-benzoquinol + H2O (R12658, EC 1.14.13.-). Catalysed by 2-octaprenyl-6-methoxyphenol hydroxylase: N7U68_14605, N7U68_15270.
Step 7: 2-Methoxy-6-all-trans-polyprenyl-1,4-benzoquinol <=> 5-Methoxy-2-methyl-3-(all-trans-polyprenyl)benzene-1,4-diol. S-Adenosyl-L-methionine + 2-Methoxy-6-all-trans-polyprenyl-1,4-benzoquinol <=> S-Adenosyl-L-homocysteine + 5-Methoxy-2-methyl-3-(all-trans-polyprenyl)benzene-1,4-diol (R09737, EC 2.1.1.201). Catalysed by demethylmenaquinone methyltransferase / 2-methoxy-6-polyprenyl-1,4-benzoquinol methylase: ubiE (N7U68_14500).
Step 8: 5-Methoxy-2-methyl-3-(all-trans-polyprenyl)benzene-1,4-diol <=> 3-Demethylubiquinol. Reaction R12067. No gene is listed for this step.
Step 9: 3-Demethylubiquinol <=> Ubiquinol. S-Adenosyl-L-methionine + 3-Demethylubiquinol <=> S-Adenosyl-L-homocysteine + Ubiquinol (R12657, EC 2.1.1.64). Catalysed by 2-polyprenyl-6-hydroxyphenyl methylase / 3-demethylubiquinone-9 3-methyltransferase: ubiG.

[Pyridoxal phosphate biosynthesis, erythrose-4P => pyridoxal-P (module M00124, partly present)]
Step 1: D-Erythrose 4-phosphate <=> 4-Phospho-D-erythronate. Reaction R01825. No gene is listed for this step.
Step 2: 4-Phospho-D-erythronate <=> 2-Oxo-3-hydroxy-4-phosphobutanoate. Reaction R04210. No gene is listed for this step.
Step 3: 2-Oxo-3-hydroxy-4-phosphobutanoate <=> O-Phospho-4-hydroxy-L-threonine. O-Phospho-4-hydroxy-L-threonine + 2-Oxoglutarate <=> 2-Oxo-3-hydroxy-4-phosphobutanoate + L-Glutamate (R05085, EC 2.6.1.52). Catalysed by phosphoserine aminotransferase: N7U68_13865.
Step 4: O-Phospho-4-hydroxy-L-threonine <=> 2-Amino-3-oxo-4-phosphonooxybutyrate. O-Phospho-4-hydroxy-L-threonine + NAD+ <=> 2-Amino-3-oxo-4-phosphonooxybutyrate + NADH + H+ (R05681, EC 1.1.1.262). Catalysed by 4-hydroxythreonine-4-phosphate dehydrogenase: pdxA (N7U68_03555).
Step 5: 2-Amino-3-oxo-4-phosphonooxybutyrate <=> 3-Amino-2-oxopropyl phosphate. 2-Amino-3-oxo-4-phosphonooxybutyrate <=> 3-Amino-2-oxopropyl phosphate + CO2 (R07406, EC 1.1.1.262). Catalysed by 4-hydroxythreonine-4-phosphate dehydrogenase: pdxA.
Step 6: 3-Amino-2-oxopropyl phosphate <=> Pyridoxine phosphate. 3-Amino-2-oxopropyl phosphate + 1-Deoxy-D-xylulose 5-phosphate <=> Pyridoxine phosphate + Orthophosphate + 2 H2O (R05838, EC 2.6.99.2). Catalysed by pyridoxine 5-phosphate synthase: N7U68_07585.
Step 7: Pyridoxine phosphate <=> Pyridoxal phosphate. Pyridoxine phosphate + Oxygen <=> Hydrogen peroxide + Pyridoxal phosphate (R00278, EC 1.4.3.5). Catalysed by pyridoxamine 5'-phosphate oxidase: pdxH (N7U68_04415).

[Betaine degradation, bacteria, betaine => pyruvate (module M00975, partly present)]
Step 1: Betaine <=> N,N-Dimethylglycine. Reaction R13016. No gene is listed for this step.
Step 2: N,N-Dimethylglycine <=> Sarcosine. N,N-Dimethylglycine + Tetrahydrofolate + Electron-transferring flavoprotein <=> Sarcosine + 5,10-Methylenetetrahydrofolate + Reduced electron-transferring flavoprotein (R01565, EC 1.5.8.4). Catalysed by dimethylglycine dehydrogenase: N7U68_01680, N7U68_01695, N7U68_03735, N7U68_04390, N7U68_11165, N7U68_15355, N7U68_15850.
Step 3: Sarcosine <=> Glycine. Sarcosine + H2O + Oxygen <=> Glycine + Formaldehyde + Hydrogen peroxide (R00610, EC 1.5.3.1). Catalysed by sarcosine oxidase, subunit alpha: N7U68_18905; sarcosine oxidase, subunit beta: N7U68_18890; sarcosine oxidase, subunit delta: N7U68_18900; sarcosine oxidase, subunit gamma: N7U68_18910. Alternatively: Sarcosine + Tetrahydrofolate + Oxygen <=> Glycine + 5,10-Methylenetetrahydrofolate + Hydrogen peroxide (R12967, EC 1.5.3.24). Catalysed by sarcosine oxidase, subunit alpha: N7U68_18905; sarcosine oxidase, subunit beta: N7U68_18890; sarcosine oxidase, subunit delta: N7U68_18900; sarcosine oxidase, subunit gamma: N7U68_18910.
Step 4: Glycine <=> L-Serine. Reaction R00945 (N7U68_01245, N7U68_17835), as in step 1 of module M00140.
Step 5: L-Serine <=> Pyruvate. L-Serine <=> Pyruvate + Ammonia (R00220, EC 4.3.1.17, 4.3.1.19). Catalysed by L-serine dehydratase: N7U68_01880; threonine dehydratase: eutB (N7U68_11080), ilvA (N7U68_12280), N7U68_19595.

[GABA (gamma-Aminobutyrate) shunt (module M00027, partly present)]
Step 1: L-Glutamate <=> 4-Aminobutanoate. Reaction R00261. No gene is listed for this step.
Step 2: 4-Aminobutanoate <=> Succinate semialdehyde. 4-Aminobutanoate + 2-Oxoglutarate <=> Succinate semialdehyde + L-Glutamate (R01648, EC 2.6.1.19). Catalysed by 4-aminobutyrate aminotransferase: N7U68_06710. Alternatively: 4-Aminobutanoate + Pyruvate <=> Succinate semialdehyde + L-Alanine (R10178, EC 2.6.1.96). Catalysed by 4-aminobutyrate---pyruvate transaminase: N7U68_11540, N7U68_13080.
Step 3: Succinate semialdehyde <=> Succinate. Succinate semialdehyde + NAD+ + H2O <=> Succinate + NADH + H+ (R00713, EC 1.2.1.16). Catalysed by succinate-semialdehyde dehydrogenase / glutarate-semialdehyde dehydrogenase: N7U68_00135, N7U68_09960, N7U68_11610. Alternatively: Succinate semialdehyde + NADP+ + H2O <=> Succinate + NADPH + H+ (R00714, EC 1.2.1.16, 1.2.1.79). Catalysed by succinate-semialdehyde dehydrogenase / glutarate-semialdehyde dehydrogenase: N7U68_00135, N7U68_09960, N7U68_11610.

[Guanine ribonucleotide biosynthesis, IMP => GDP,GTP (module M00050, partly present)]
Step 1: IMP <=> Xanthosine 5'-phosphate. IMP + NAD+ + H2O <=> Xanthosine 5'-phosphate + NADH + H+ (R01130, EC 1.1.1.205). Catalysed by IMP dehydrogenase: guaB (N7U68_03450).
Step 2: Xanthosine 5'-phosphate <=> GMP. ATP + Xanthosine 5'-phosphate + Ammonia <=> AMP + Diphosphate + GMP (R01230, EC 6.3.5.2). Catalysed by GMP synthase (glutamine-hydrolysing): guaA (N7U68_03165), N7U68_10950. Alternatively: ATP + Xanthosine 5'-phosphate + L-Glutamine + H2O <=> AMP + Diphosphate + GMP + L-Glutamate (R01231, EC 6.3.5.2). Catalysed by GMP synthase (glutamine-hydrolysing): guaA, N7U68_10950.
Step 3: GMP <=> GDP. ATP + GMP <=> ADP + GDP (R00332, EC 2.7.4.8). Catalysed by guanylate kinase: gmk (N7U68_02615).
Step 4: GDP <=> GTP. Reaction R00330. No gene is listed for this step.

[Ectoine biosynthesis, aspartate => ectoine (module M00033, partly present)]
Step 1: L-Aspartate <=> 4-Phospho-L-aspartate. Reaction R00480 (N7U68_18065), as in step 1 of module M00017.
Step 2: 4-Phospho-L-aspartate <=> L-Aspartate 4-semialdehyde. Reaction R02291 (N7U68_16365), as in step 2 of module M00017.
Step 3: L-Aspartate 4-semialdehyde <=> L-2,4-Diaminobutanoate. L-Glutamate + L-Aspartate 4-semialdehyde <=> 2-Oxoglutarate + L-2,4-Diaminobutanoate (R06977, EC 2.6.1.76). Catalysed by L-2,4-diaminobutyrate transaminase: N7U68_11065.
Step 4: L-2,4-Diaminobutanoate <=> N(gamma)-Acetyldiaminobutyrate. Reaction R06978. No gene is listed for this step.
Step 5: N(gamma)-Acetyldiaminobutyrate <=> Ectoine. N(gamma)-Acetyldiaminobutyrate <=> H2O + Ectoine (R06979, EC 4.2.1.108). Catalysed by L-ectoine synthase: N7U68_07145.

[Pantothenate biosynthesis, valine/L-aspartate => pantothenate (module M00119, partly present)]
Step 1: L-Valine <=> 3-Methyl-2-oxobutanoic acid. Reaction R01214 (N7U68_06725, N7U68_09885, N7U68_11035), as in step 5 of module M00019.
Step 2: 3-Methyl-2-oxobutanoic acid <=> 2-Dehydropantoate. 5,10-Methylenetetrahydrofolate + 3-Methyl-2-oxobutanoic acid + H2O <=> Tetrahydrofolate + 2-Dehydropantoate (R01226, EC 2.1.2.11). Catalysed by 3-methyl-2-oxobutanoate hydroxymethyltransferase: panB (N7U68_13845).
Step 3: 2-Dehydropantoate <=> (R)-Pantoate. (R)-Pantoate + NADP+ <=> 2-Dehydropantoate + NADPH + H+ (R02472, EC 1.1.1.169). Catalysed by 2-dehydropantoate 2-reductase: N7U68_19150.
Step 4: New starting compound: L-Aspartate <=> beta-Alanine. Reaction R00489. No gene is listed for this step.
Step 5: (R)-Pantoate + beta-Alanine <=> Pantothenate. ATP + (R)-Pantoate + beta-Alanine <=> AMP + Diphosphate + Pantothenate (R02473, EC 6.3.2.1). Catalysed by pantoate--beta-alanine ligase: panC (N7U68_13850).

[Denitrification, nitrate => nitrogen (module M00529, partly present)]
Step 1: Nitrate <=> Nitrite. Nitrite + Acceptor + H2O <=> Nitrate + Reduced acceptor (R00798, EC 1.7.99.-). Catalysed by nitrate reductase / nitrite oxidoreductase, alpha subunit: N7U68_06265; nitrate reductase / nitrite oxidoreductase, beta subunit: narH (N7U68_06270); nitrate reductase gamma subunit: narI (N7U68_06280).
Step 2: Nitrite <=> Nitric oxide. Nitric oxide + H2O + Ferricytochrome c <=> Nitrite + Ferrocytochrome c + H+ (R00783, EC 1.7.2.1). Catalysed by nitrite reductase (NO-forming): nirK (N7U68_18790). Alternatively: Nitric oxide + H2O + Oxidized azurin <=> Nitrite + Reduced azurin + H+ (R00785, EC 1.7.2.1). Catalysed by nitrite reductase (NO-forming): nirK.
Step 3: Nitric oxide <=> Nitrous oxide. 2 Nitric oxide + 2 Ferrocytochrome c + 2 H+ <=> Nitrous oxide + 2 Ferricytochrome c + H2O (R00294, EC 1.7.2.5). Catalysed by nitric oxide reductase subunit C: N7U68_18835; nitric oxide reductase subunit B: N7U68_18830.
Step 4: Nitrous oxide <=> Nitrogen. Reaction R02804. No gene is listed for this step.

[Galactonate degradation, De Ley-Doudoroff pathway, galactonate => glycerate-3P (module M00552, partly present)]
Step 1: D-Galactonate <=> 2-Dehydro-3-deoxy-D-galactonate. D-Galactonate <=> 2-Dehydro-3-deoxy-D-galactonate + H2O (R03033, EC 4.2.1.6). Catalysed by galactonate dehydratase: N7U68_11370, N7U68_19570.
Step 2: 2-Dehydro-3-deoxy-D-galactonate <=> 2-Dehydro-3-deoxy-6-phospho-D-galactonate. ATP + 2-Dehydro-3-deoxy-D-galactonate <=> ADP + 2-Dehydro-3-deoxy-6-phospho-D-galactonate (R03387, EC 2.7.1.58). Catalysed by 2-dehydro-3-deoxygalactonokinase: N7U68_12450.
Step 3: 2-Dehydro-3-deoxy-6-phospho-D-galactonate <=> D-Glyceraldehyde 3-phosphate. Reaction R01064. No gene is listed for this step.
Step 4: D-Glyceraldehyde 3-phosphate <=> 3-Phospho-D-glyceroyl phosphate. Reaction R01061 (gap, N7U68_16750), as in step 5 of module M00003.
Step 5: 3-Phospho-D-glyceroyl phosphate <=> 3-Phospho-D-glycerate. Reaction R01512 (N7U68_13460), as in step 4 of module M00003.

[Pyrimidine deoxyribonucleotide biosynthesis, UDP => dTTP (module M00938, partly present)]
Step 1: UDP <=> dUDP. dUDP + Thioredoxin disulfide + H2O <=> Thioredoxin + UDP (R02018, EC 1.17.4.1). Catalysed by ribonucleoside-diphosphate reductase alpha chain: N7U68_19390.
Step 2: dUDP <=> dUTP. Reaction R02331. No gene is listed for this step.
Step 3: dUTP <=> dUMP. dUTP + H2O <=> dUMP + Diphosphate (R02100, EC 3.6.1.23). Catalysed by dUTP diphosphatase: dut (N7U68_10635).
Step 4: dUMP <=> dTMP. dUMP + 5,10-Methylenetetrahydrofolate <=> Dihydrofolate + dTMP (R02101, EC 2.1.1.45). Catalysed by thymidylate synthase: N7U68_17805.
Step 5: dTMP <=> dTDP. ATP + dTMP <=> ADP + dTDP (R02094, EC 2.7.4.9). Catalysed by dTMP kinase: tmk (N7U68_19540).
Step 6: dTDP <=> dTTP. Reaction R02093. No gene is listed for this step.

[Phenylalanine biosynthesis, chorismate => phenylpyruvate => phenylalanine (module M00024, partly present)]
Step 1: Chorismate <=> Prephenate (R01715, EC 5.4.99.5). Catalysed by chorismate mutase: N7U68_09545.
Step 2: Prephenate <=> Phenylpyruvate. Prephenate <=> Phenylpyruvate + H2O + CO2 (R01373, EC 4.2.1.51, 4.2.1.91). Catalysed by cyclohexadienyl dehydratase: N7U68_03905; prephenate dehydratase: N7U68_08145.
